A KEGG organism pathway
Organism: Mangrovimonas cancribranchiae (Prokaryotes > Bacteria > Bacteroidota > Mangrovimonas)
Projected from a reference pathway through KEGG orthologs, so not all of it need apply to this organism.
Only part of this genome's gene assignments is listed here.

Reaction sequence 1 (genes listed for only part of it)
(1) L-Glutamate => L-Glutamyl-tRNA(Glu). tRNA(Glu) + L-Glutamate + ATP <=> L-Glutamyl-tRNA(Glu) + Diphosphate + AMP (R05578, EC 6.1.1.17). Catalysed by glutamyl-tRNA synthetase: gltX (R3L15_13440).
(2) L-Glutamyl-tRNA(Glu) => (S)-4-Amino-5-oxopentanoate. L-Glutamyl-tRNA(Glu) + NADPH + H+ <=> (S)-4-Amino-5-oxopentanoate + tRNA(Glu) + NADP+ (R04109, EC 1.2.1.70). Catalysed by glutamyl-tRNA reductase: hemA (R3L15_12930).
(3) (S)-4-Amino-5-oxopentanoate => 5-Aminolevulinate. 5-Aminolevulinate <=> (S)-4-Amino-5-oxopentanoate (R02272, EC 5.4.3.8). Catalysed by glutamate-1-semialdehyde 2,1-aminomutase: hemL (R3L15_09110).
(4) 5-Aminolevulinate => Porphobilinogen. 2 5-Aminolevulinate <=> Porphobilinogen + 2 H2O (R00036, EC 4.2.1.24). Catalysed by porphobilinogen synthase: hemB (R3L15_12970).
(5) Porphobilinogen => Hydroxymethylbilane. 4 Porphobilinogen + H2O <=> Hydroxymethylbilane + 4 Ammonia (R00084, EC 2.5.1.61). Catalysed by hydroxymethylbilane synthase: hemC (R3L15_12935).
(6) Hydroxymethylbilane => Uroporphyrinogen III. Reaction R03165.
(7) Uroporphyrinogen III => Coproporphyrinogen III. Uroporphyrinogen III <=> Coproporphyrinogen III + 4 CO2 (R03197, EC 4.1.1.37). Catalysed by uroporphyrinogen decarboxylase: hemE (R3L15_12945).
(8) Coproporphyrinogen III => Protoporphyrinogen IX. Coproporphyrinogen III + Oxygen <=> Protoporphyrinogen IX + 2 CO2 + 2 H2O (R03220, EC 1.3.3.3). Catalysed by coproporphyrinogen III oxidase: hemF (R3L15_12965). Alternatively: Coproporphyrinogen III + 2 S-Adenosyl-L-methionine <=> Protoporphyrinogen IX + 2 CO2 + 2 L-Methionine + 2 5'-Deoxyadenosine (R06895, EC 1.3.98.3). Catalysed by oxygen-independent coproporphyrinogen III oxidase: hemN (R3L15_08175).
(9) Protoporphyrinogen IX => Protoporphyrin. Reaction R03222 or R09489 or R12605.
(10) Protoporphyrin => Heme. Protoporphyrin + Fe2+ <=> Heme + 2 H+ (R00310, EC 4.98.1.1). Catalysed by protoporphyrin/coproporphyrin ferrochelatase: hemH (R3L15_12920).

Reaction sequence 2
(1) Octanoyl-[acp] => [Lipoyl-carrier protein E2]-N6-octanoyl-L-lysine. Octanoyl-[acp] + Lipoyl-carrier protein E2 <=> [Lipoyl-carrier protein E2]-N6-octanoyl-L-lysine + Acyl-carrier protein (R12427, EC 2.3.1.181). Catalysed by lipoyl(octanoyl) transferase: lipB (R3L15_02435).
(2) [Lipoyl-carrier protein E2]-N6-octanoyl-L-lysine => Enzyme N6-(dihydrolipoyl)lysine. [Lipoyl-carrier protein E2]-N6-octanoyl-L-lysine + [Fe-S] cluster scaffold protein carrying a [4Fe-4S]2+ cluster + 2 S-Adenosyl-L-methionine + 2 Reduced [2Fe-2S] ferredoxin + 8 H+ <=> Enzyme N6-(dihydrolipoyl)lysine + [Fe-S] cluster scaffold protein + 2 Hydrogen sulfide + 4 Fe2+ + 2 L-Methionine + 2 5'-Deoxyadenosine + 2 Oxidized [2Fe-2S] ferredoxin (R12423, EC 2.8.1.8). Catalysed by lipoyl synthase: lipA (R3L15_01965).
(3) From the substrate of step 1: Octanoyl-[acp] => [Glycine cleavage system H]-N6-octanoyl-L-lysine. Octanoyl-[acp] + Glycine cleavage system H <=> [Glycine cleavage system H]-N6-octanoyl-L-lysine + Acyl-carrier protein (R12428, EC 2.3.1.181). Catalysed by lipoyl(octanoyl) transferase: lipB.
(4) [Glycine cleavage system H]-N6-octanoyl-L-lysine => Dihydrolipoylprotein. [Glycine cleavage system H]-N6-octanoyl-L-lysine + [Fe-S] cluster scaffold protein carrying a [4Fe-4S]2+ cluster + 2 S-Adenosyl-L-methionine + 2 Reduced [2Fe-2S] ferredoxin + 8 H+ <=> Dihydrolipoylprotein + [Fe-S] cluster scaffold protein + 2 Hydrogen sulfide + 4 Fe2+ + 2 L-Methionine + 2 5'-Deoxyadenosine + 2 Oxidized [2Fe-2S] ferredoxin (R12424, EC 2.8.1.8). Catalysed by lipoyl synthase: lipA.

Reaction sequence 3 (genes listed for only part of it)
(1) L-Aspartate => Iminoaspartate. Reaction R00481 or R07410 or R07407.
(2) Iminoaspartate => Quinolinate. Reaction R04292.
(3) Quinolinate => Nicotinate D-ribonucleotide. Nicotinate D-ribonucleotide + Diphosphate + CO2 <=> Quinolinate + 5-Phospho-alpha-D-ribose 1-diphosphate (R03348, EC 2.4.2.19). Catalysed by nicotinate-nucleotide pyrophosphorylase (carboxylating): nadC (R3L15_04140).
(4) Nicotinate D-ribonucleotide => Deamino-NAD+. ATP + Nicotinate D-ribonucleotide <=> Diphosphate + Deamino-NAD+ (R03005, EC 2.7.7.18). Catalysed by nicotinate-nucleotide adenylyltransferase: nadD (R3L15_14120).
(5) Deamino-NAD+ => NAD+. ATP + Deamino-NAD+ + Ammonia <=> AMP + Diphosphate + NAD+ (R00189, EC 6.3.1.5). Catalysed by NAD+ synthase: nadE (R3L15_10645).

Reaction sequence 4 (genes listed for only part of it)
(1) L-Valine <=> 3-Methyl-2-oxobutanoic acid. Reaction R01214.
(2) 3-Methyl-2-oxobutanoic acid => 2-Dehydropantoate. 5,10-Methylenetetrahydrofolate + 3-Methyl-2-oxobutanoic acid + H2O <=> Tetrahydrofolate + 2-Dehydropantoate (R01226, EC 2.1.2.11). Catalysed by 3-methyl-2-oxobutanoate hydroxymethyltransferase: panB (R3L15_05425).
(3) 2-Dehydropantoate => (R)-Pantoate. Reaction R02472.
(4) New starting compound: L-Aspartate => beta-Alanine. L-Aspartate <=> beta-Alanine + CO2 (R00489, EC 4.1.1.11). Catalysed by aspartate 1-decarboxylase: R3L15_00090.
(5) (R)-Pantoate + beta-Alanine => Pantothenate. ATP + (R)-Pantoate + beta-Alanine <=> AMP + Diphosphate + Pantothenate (R02473, EC 6.3.2.1). Catalysed by pantoate--beta-alanine ligase: panC (R3L15_00085).

Further reactions
* Uroporphyrinogen III => Precorrin 2. 2 S-Adenosyl-L-methionine + Uroporphyrinogen III <=> 2 S-Adenosyl-L-homocysteine + Precorrin 2 (R03194, EC 2.1.1.107). Catalysed by uroporphyrin-III C-methyltransferase: cobA (R3L15_10785).
* Isochorismate => 2-Succinyl-5-enolpyruvyl-6-hydroxy-3-cyclohexene-1-carboxylate. Isochorismate + 2-Oxoglutarate <=> 2-Succinyl-5-enolpyruvyl-6-hydroxy-3-cyclohexene-1-carboxylate + CO2 (R08165, EC 2.2.1.9). Catalysed by 2-succinyl-5-enolpyruvyl-6-hydroxy-3-cyclohexene-1-carboxylate synthase: menD (R3L15_06420).
* 2-Succinylbenzoate => 2-Succinylbenzoyl-CoA. ATP + 2-Succinylbenzoate + CoA <=> AMP + Diphosphate + 2-Succinylbenzoyl-CoA (R04030, EC 6.2.1.26). Catalysed by o-succinylbenzoate---CoA ligase: R3L15_06065.
* Malonyl-[acp] methyl ester => 3-Ketoglutaryl-[acp] methyl ester. Malonyl-[acp] methyl ester + Malonyl-[acyl-carrier protein] <=> 3-Ketoglutaryl-[acp] methyl ester + CO2 + Acyl-carrier protein (R10115, EC 2.3.1.179, 2.3.1.41). Catalysed by 3-oxoacyl-[acyl-carrier-protein] synthase I: R3L15_12665; 3-oxoacyl-[acyl-carrier-protein] synthase II: fabF (R3L15_13855).
* Glutaryl-[acp] methyl ester => 3-Ketopimeloyl-[acp] methyl ester. Glutaryl-[acp] methyl ester + Malonyl-[acyl-carrier protein] <=> 3-Ketopimeloyl-[acp] methyl ester + CO2 + Acyl-carrier protein (R10119, EC 2.3.1.179, 2.3.1.41). Catalysed by 3-oxoacyl-[acyl-carrier-protein] synthase I: R3L15_12665; 3-oxoacyl-[acyl-carrier-protein] synthase II: fabF.
* GTP => 2,5-Diamino-6-(5-phospho-D-ribosylamino)pyrimidin-4(3H)-one. GTP + 4 H2O <=> Formate + 2,5-Diamino-6-(5-phospho-D-ribosylamino)pyrimidin-4(3H)-one + 2 Orthophosphate (R00425, EC 3.5.4.25). Catalysed by 3,4-dihydroxy 2-butanone 4-phosphate synthase / GTP cyclohydrolase II: ribB (R3L15_05290).
* 2,5-Diamino-6-(5-phospho-D-ribosylamino)pyrimidin-4(3H)-one => 5-Amino-6-(5'-phosphoribosylamino)uracil. 2,5-Diamino-6-(5-phospho-D-ribosylamino)pyrimidin-4(3H)-one + H2O <=> 5-Amino-6-(5'-phosphoribosylamino)uracil + Ammonia (R03459, EC 3.5.4.26). Catalysed by diaminohydroxyphosphoribosylaminopyrimidine deaminase / 5-amino-6-(5-phosphoribosylamino)uracil reductase: ribD (R3L15_07440).
* 5-Amino-6-(5'-phosphoribosylamino)uracil => 5-Amino-6-(5'-phospho-D-ribitylamino)uracil. 5-Amino-6-(5'-phospho-D-ribitylamino)uracil + NADP+ <=> 5-Amino-6-(5'-phosphoribosylamino)uracil + NADPH + H+ (R03458, EC 1.1.1.193). Catalysed by diaminohydroxyphosphoribosylaminopyrimidine deaminase / 5-amino-6-(5-phosphoribosylamino)uracil reductase: ribD.
* D-Ribulose 5-phosphate => L-3,4-Dihydroxybutan-2-one 4-phosphate. D-Ribulose 5-phosphate <=> L-3,4-Dihydroxybutan-2-one 4-phosphate + Formate (R07281, EC 4.1.99.12). Catalysed by 3,4-dihydroxy 2-butanone 4-phosphate synthase / GTP cyclohydrolase II: ribB.
* 5-Amino-6-(1-D-ribitylamino)uracil + L-3,4-Dihydroxybutan-2-one 4-phosphate => 6,7-Dimethyl-8-(D-ribityl)lumazine. 5-Amino-6-(1-D-ribitylamino)uracil + L-3,4-Dihydroxybutan-2-one 4-phosphate <=> 6,7-Dimethyl-8-(D-ribityl)lumazine + 2 H2O + Orthophosphate (R04457, EC 2.5.1.78). Catalysed by 6,7-dimethyl-8-ribityllumazine synthase: ribH (R3L15_08330).
* Thiamin monophosphate => Thiamin diphosphate. ATP + Thiamin monophosphate <=> ADP + Thiamin diphosphate (R00617, EC 2.7.4.16). Catalysed by thiamine-monophosphate kinase: thiL (R3L15_00345).
* 1,4-Dihydroxy-2-naphthoate + all-trans-Polyprenyl diphosphate => Demethylmenaquinol. all-trans-Polyprenyl diphosphate + 1,4-Dihydroxy-2-naphthoate <=> Demethylmenaquinol + Diphosphate + CO2 (R10757, EC 2.5.1.74). Catalysed by 1,4-dihydroxy-2-naphthoate polyprenyltransferase: menA (R3L15_06025).
* Demethylmenaquinol => Menaquinol. Demethylmenaquinol + S-Adenosyl-L-methionine <=> Menaquinol + S-Adenosyl-L-homocysteine (R09736, EC 2.1.1.163). Catalysed by demethylmenaquinone methyltransferase / 2-methoxy-6-polyprenyl-1,4-benzoquinol methylase: ubiE (R3L15_01680).
* 2-Methoxy-6-all-trans-polyprenyl-1,4-benzoquinol => 5-Methoxy-2-methyl-3-(all-trans-polyprenyl)benzene-1,4-diol. S-Adenosyl-L-methionine + 2-Methoxy-6-all-trans-polyprenyl-1,4-benzoquinol <=> S-Adenosyl-L-homocysteine + 5-Methoxy-2-methyl-3-(all-trans-polyprenyl)benzene-1,4-diol (R09737, EC 2.1.1.201). Catalysed by demethylmenaquinone methyltransferase / 2-methoxy-6-polyprenyl-1,4-benzoquinol methylase: ubiE.
* Coproporphyrin III => Fe-coproporphyrin III. Fe-coproporphyrin III + 2 H+ <=> Coproporphyrin III + Fe2+ (R11329, EC 4.99.1.9). Catalysed by protoporphyrin/coproporphyrin ferrochelatase: hemH.
* 3-Hydroxy-L-kynurenine => 3-Hydroxyanthranilate. 3-Hydroxy-L-kynurenine + H2O <=> 3-Hydroxyanthranilate + L-Alanine (R02668, EC 3.7.1.3). Catalysed by kynureninase: kynU (R3L15_01925).
* 7,8-Dihydroneopterin => 6-(Hydroxymethyl)-7,8-dihydropterin. 7,8-Dihydroneopterin <=> Glycolaldehyde + 6-(Hydroxymethyl)-7,8-dihydropterin (R03504, EC 4.1.2.25). Catalysed by 7,8-dihydroneopterin aldolase/epimerase/oxygenase: folB (R3L15_13480).
* 6-(Hydroxymethyl)-7,8-dihydropterin => Dihydropteroate. 6-(Hydroxymethyl)-7,8-dihydropterin + 4-Aminobenzoate <=> Dihydropteroate + H2O (R03066, EC 2.5.1.15). Catalysed by dihydropteroate synthase: folP (R3L15_03375).
* 6-Hydroxymethyl-7,8-dihydropterin diphosphate => Dihydropteroate. 6-Hydroxymethyl-7,8-dihydropterin diphosphate + 4-Aminobenzoate <=> Diphosphate + Dihydropteroate (R03067, EC 2.5.1.15). Catalysed by dihydropteroate synthase: folP.
* 2-Oxo-3-hydroxy-4-phosphobutanoate <=> O-Phospho-4-hydroxy-L-threonine. O-Phospho-4-hydroxy-L-threonine + 2-Oxoglutarate <=> 2-Oxo-3-hydroxy-4-phosphobutanoate + L-Glutamate (R05085, EC 2.6.1.52). Catalysed by phosphoserine aminotransferase: serC (R3L15_05725).
* Pyridoxine phosphate => Pyridoxal phosphate. Pyridoxine phosphate + Oxygen <=> Hydrogen peroxide + Pyridoxal phosphate (R00278, EC 1.4.3.5). Catalysed by pyridoxamine 5'-phosphate oxidase: pdxH (R3L15_06965).
* Pantetheine 4'-phosphate => Dephospho-CoA. ATP + Pantetheine 4'-phosphate <=> Diphosphate + Dephospho-CoA (R03035, EC 2.7.7.3). Catalysed by pantetheine-phosphate adenylyltransferase: coaD (R3L15_08465).
* L-Glutamine => Carbamoyl phosphate. 2 ATP + L-Glutamine + HCO3- + H2O <=> 2 ADP + Orthophosphate + L-Glutamate + Carbamoyl phosphate (R00575, EC 6.3.5.5). Catalysed by carbamoyl-phosphate synthase large subunit: carB (R3L15_07850); carbamoyl-phosphate synthase small subunit: carA (R3L15_02400).
* Orotate + 5-Phospho-alpha-D-ribose 1-diphosphate => Orotidine 5'-phosphate. Orotidine 5'-phosphate + Diphosphate <=> Orotate + 5-Phospho-alpha-D-ribose 1-diphosphate (R01870, EC 2.4.2.10). Catalysed by orotate phosphoribosyltransferase: pyrE (R3L15_03160).
* Orotidine 5'-phosphate => UMP. Orotidine 5'-phosphate <=> UMP + CO2 (R00965, EC 4.1.1.23). Catalysed by orotidine-5'-phosphate decarboxylase: pyrF (R3L15_02915).
* Dephospho-CoA => CoA. ATP + Dephospho-CoA <=> ADP + CoA (R00130, EC 2.7.1.24). Catalysed by dephospho-CoA kinase: coaE (R3L15_07345).
* N6-(1,2-Dicarboxyethyl)-AMP => AMP. N6-(1,2-Dicarboxyethyl)-AMP <=> Fumarate + AMP (R01083, EC 4.3.2.2). Catalysed by adenylosuccinate lyase: purB (R3L15_07770).
* UMP <=> UDP. ATP + UMP <=> ADP + UDP (R00158, EC 2.7.4.22). Catalysed by uridylate kinase: pyrH (R3L15_11765).
* Tetrahydrofolate => 5,10-Methylenetetrahydrofolate. 5,10-Methylenetetrahydrofolate + Glycine + H2O <=> Tetrahydrofolate + L-Serine (R00945, EC 2.1.2.1). Catalysed by glycine hydroxymethyltransferase: glyA (R3L15_07230).
* Chorismate => 4-Amino-4-deoxychorismate. Chorismate + L-Glutamine <=> 4-Amino-4-deoxychorismate + L-Glutamate (R01716, EC 2.6.1.85). Catalysed by para-aminobenzoate synthetase component I: pabB (R3L15_05370).
* Heme => Heme O. Heme + H2O + trans,trans-Farnesyl diphosphate <=> Heme O + Diphosphate (R07411, EC 2.5.1.141). Catalysed by heme o synthase: cyoE (R3L15_11555).
* GTP => 7,8-Dihydroneopterin 3'-triphosphate. GTP + H2O <=> 7,8-Dihydroneopterin 3'-triphosphate + Formate (R00424, EC 3.5.4.16). Catalysed by GTP cyclohydrolase IA: folE (R3L15_03305), folE (R3L15_05675).
* Enzyme N6-(dihydrolipoyl)lysine <=> Enzyme N6-(lipoyl)lysine. Enzyme N6-(dihydrolipoyl)lysine + NAD+ <=> Enzyme N6-(lipoyl)lysine + NADH + H+ (R07618, EC 1.8.1.4). Catalysed by dihydrolipoyl dehydrogenase: lpdA (R3L15_05345), lpdA (R3L15_07060).
* L-Methionine => S-Adenosyl-L-methionine. Orthophosphate + Diphosphate + S-Adenosyl-L-methionine <=> ATP + L-Methionine + H2O (R00177, EC 2.5.1.6). Catalysed by S-adenosylmethionine synthetase: metK (R3L15_10880).

Name of this pathway: Biosynthesis of cofactors - Mangrovimonas cancribranchiae
KEGG pathway mcaa01240
Class: Pathway map

Modules complete in this genome
* Adenine ribonucleotide biosynthesis, IMP => ADP,ATP (M00049)
* Coenzyme A biosynthesis, pantothenate => CoA (M00120)
* Heme biosynthesis, plants and bacteria, glutamate => heme (M00121)
* Lipoic acid biosynthesis, plants and bacteria, octanoyl-ACP => dihydrolipoyl-E2/H (M00881)
